A KEGG organism pathway
Organism: Legionella pneumophila subsp. pneumophila ATCC 43290 (serogroup 12) (Prokaryotes > Bacteria > other Gammaproteobacteria > Legionella)
Derived from the reference map by orthology, which does not show that the pathway is active here.

Reactions:
  UDP-N-acetyl-alpha-D-glucosamine => UDP-N-acetyl-3-(1-carboxyvinyl)-D-glucosamine. Phosphoenolpyruvate + UDP-N-acetyl-alpha-D-glucosamine <=> UDP-N-acetyl-3-(1-carboxyvinyl)-D-glucosamine + Orthophosphate (R00660, EC 2.5.1.7). Catalysed by UDP-N-acetylglucosamine 1-carboxyvinyltransferase: lp12_0869.
  UDP-N-acetyl-3-(1-carboxyvinyl)-D-glucosamine => UDP-N-acetylmuramate. UDP-N-acetylmuramate + NAD+ <=> UDP-N-acetyl-3-(1-carboxyvinyl)-D-glucosamine + NADH + H+ (R03191, EC 1.3.1.98). Catalysed by UDP-N-acetylmuramate dehydrogenase: lp12_2606.
  UDP-N-acetylmuramate => UDP-N-acetylmuramoyl-L-alanine. ATP + UDP-N-acetylmuramate + L-Alanine <=> ADP + Orthophosphate + UDP-N-acetylmuramoyl-L-alanine (R03193, EC 6.3.2.8). Catalysed by UDP-N-acetylmuramate--alanine ligase: lp12_2607.
  UDP-N-acetylmuramoyl-L-alanine => UDP-N-acetylmuramoyl-L-alanyl-D-glutamate. ATP + UDP-N-acetylmuramoyl-L-alanine + D-Glutamate <=> ADP + Orthophosphate + UDP-N-acetylmuramoyl-L-alanyl-D-glutamate (R02783, EC 6.3.2.9). Catalysed by UDP-N-acetylmuramoylalanine--D-glutamate ligase: lp12_2609.
  UDP-N-acetylmuramoyl-L-alanyl-gamma-D-glutamyl-L-lysine + D-Alanyl-D-alanine => UDPMurNAc(oyl-L-Ala-D-gamma-Glu-L-Lys-D-Ala-D-Ala). ATP + UDP-N-acetylmuramoyl-L-alanyl-gamma-D-glutamyl-L-lysine + D-Alanyl-D-alanine <=> ADP + Orthophosphate + UDPMurNAc(oyl-L-Ala-D-gamma-Glu-L-Lys-D-Ala-D-Ala) (R04573, EC 6.3.2.10). Catalysed by UDP-N-acetylmuramoyl-tripeptide--D-alanyl-D-alanine ligase: lp12_2611.
  UDPMurNAc(oyl-L-Ala-D-gamma-Glu-L-Lys-D-Ala-D-Ala) + di-trans,poly-cis-Undecaprenyl phosphate => MurAc(oyl-L-Ala-D-gamma-Glu-L-Lys-D-Ala-D-Ala)-diphospho-undecaprenol. UDPMurNAc(oyl-L-Ala-D-gamma-Glu-L-Lys-D-Ala-D-Ala) + di-trans,poly-cis-Undecaprenyl phosphate <=> UMP + MurAc(oyl-L-Ala-D-gamma-Glu-L-Lys-D-Ala-D-Ala)-diphospho-undecaprenol (R05629, EC 2.7.8.13). Catalysed by phospho-N-acetylmuramoyl-pentapeptide-transferase: mraY (lp12_2610).
  MurAc(oyl-L-Ala-D-gamma-Glu-L-Lys-D-Ala-D-Ala)-diphospho-undecaprenol => Undecaprenyl-diphospho-N-acetylmuramoyl-(N-acetylglucosamine)-L-alanyl-gamma-D-glutamyl-L-lysyl-D-alanyl-D-alanine. MurAc(oyl-L-Ala-D-gamma-Glu-L-Lys-D-Ala-D-Ala)-diphospho-undecaprenol + UDP-N-acetyl-alpha-D-glucosamine <=> Undecaprenyl-diphospho-N-acetylmuramoyl-(N-acetylglucosamine)-L-alanyl-gamma-D-glutamyl-L-lysyl-D-alanyl-D-alanine + UDP (R05662, EC 2.4.1.227). Catalysed by UDP-N-acetylglucosamine--N-acetylmuramyl-(pentapeptide) pyrophosphoryl-undecaprenol N-acetylglucosamine transferase: lp12_0825.
  UDP-N-acetylmuramoyl-L-alanyl-D-glutamate => UDP-N-acetylmuramoyl-L-alanyl-gamma-D-glutamyl-meso-2,6-diaminopimelate. ATP + UDP-N-acetylmuramoyl-L-alanyl-D-glutamate + meso-2,6-Diaminoheptanedioate <=> ADP + Orthophosphate + UDP-N-acetylmuramoyl-L-alanyl-gamma-D-glutamyl-meso-2,6-diaminopimelate (R02788, EC 6.3.2.13). Catalysed by UDP-N-acetylmuramoyl-L-alanyl-D-glutamate--2,6-diaminopimelate ligase: lp12_0939.
  UDP-N-acetylmuramoyl-L-alanyl-gamma-D-glutamyl-meso-2,6-diaminopimelate + D-Alanyl-D-alanine => UDP-N-acetylmuramoyl-L-alanyl-D-glutamyl-6-carboxy-L-lysyl-D-alanyl-D-alanine. ATP + UDP-N-acetylmuramoyl-L-alanyl-gamma-D-glutamyl-meso-2,6-diaminopimelate + D-Alanyl-D-alanine <=> ADP + Orthophosphate + UDP-N-acetylmuramoyl-L-alanyl-D-glutamyl-6-carboxy-L-lysyl-D-alanyl-D-alanine (R04617, EC 6.3.2.10). Catalysed by UDP-N-acetylmuramoyl-tripeptide--D-alanyl-D-alanine ligase: lp12_2611.
  UDP-N-acetylmuramoyl-L-alanyl-D-glutamyl-6-carboxy-L-lysyl-D-alanyl-D-alanine + di-trans,poly-cis-Undecaprenyl phosphate => Undecaprenyl-diphospho-N-acetylmuramoyl-L-alanyl-D-glutamyl-meso-2,6-diaminopimeloyl-D-alanyl-D-alanine. UDP-N-acetylmuramoyl-L-alanyl-D-glutamyl-6-carboxy-L-lysyl-D-alanyl-D-alanine + di-trans,poly-cis-Undecaprenyl phosphate <=> UMP + Undecaprenyl-diphospho-N-acetylmuramoyl-L-alanyl-D-glutamyl-meso-2,6-diaminopimeloyl-D-alanyl-D-alanine (R05630, EC 2.7.8.13). Catalysed by phospho-N-acetylmuramoyl-pentapeptide-transferase: mraY.
  Undecaprenyl-diphospho-N-acetylmuramoyl-L-alanyl-D-glutamyl-meso-2,6-diaminopimeloyl-D-alanyl-D-alanine => Undecaprenyl-diphospho-N-acetylmuramoyl-(N-acetylglucosamine)-L-alanyl-D-glutamyl-meso-2,6-diaminopimeloyl-D-alanyl-D-alanine. Undecaprenyl-diphospho-N-acetylmuramoyl-L-alanyl-D-glutamyl-meso-2,6-diaminopimeloyl-D-alanyl-D-alanine + UDP-N-acetyl-alpha-D-glucosamine <=> Undecaprenyl-diphospho-N-acetylmuramoyl-(N-acetylglucosamine)-L-alanyl-D-glutamyl-meso-2,6-diaminopimeloyl-D-alanyl-D-alanine + UDP (R05032, EC 2.4.1.227). Catalysed by UDP-N-acetylglucosamine--N-acetylmuramyl-(pentapeptide) pyrophosphoryl-undecaprenol N-acetylglucosamine transferase: lp12_0825.
  UDP-N-acetyl-3-(1-carboxyvinyl)-D-glucosamine => UDP-N-acetylmuramate. UDP-N-acetylmuramate + NADP+ <=> UDP-N-acetyl-3-(1-carboxyvinyl)-D-glucosamine + NADPH + H+ (R03192, EC 1.3.1.98). Catalysed by UDP-N-acetylmuramate dehydrogenase: lp12_2606.
  D-Alanine <=> D-Alanyl-D-alanine. ATP + 2 D-Alanine <=> ADP + Orthophosphate + D-Alanyl-D-alanine (R01150, EC 6.3.2.4). Catalysed by D-alanine-D-alanine ligase: lp12_2605.
  trans,trans-Farnesyl diphosphate => di-trans,poly-cis-Undecaprenyl diphosphate. trans,trans-Farnesyl diphosphate + 8 Isopentenyl diphosphate <=> di-trans,poly-cis-Undecaprenyl diphosphate + 8 Diphosphate (R06447, EC 2.5.1.31). Catalysed by undecaprenyl diphosphate synthase: lp12_0507.

Other genes on the map:
  lp12_0947: penicillin binding protein 1A [K05366; EC 2.4.99.28, 3.4.16.4]
  lp12_1602: penicillin binding protein 1C, peptidoglycan biosynthesis [K05367; EC 2.4.99.28]
  lp12_1313: penicillin binding protein 2 [K05515; EC 3.4.16.4]
  lp12_0938: penicillin binding protein 3 [K03587; EC 3.4.16.4]
  lp12_1447: D-alanyl-D-alanine carboxypeptidase [K07258; EC 3.4.16.4]
  lp12_2582: D-alanyl-D-alanine carboxypeptidase, fraction B, penicillin binding protein 4 [K07259; EC 3.4.16.4, 3.4.21.-]

Name of this pathway: Peptidoglycan biosynthesis - Legionella pneumophila subsp. pneumophila ATCC 43290 (serogroup 12)
KEGG pathway lpe00550
Class: Metabolism > Glycan biosynthesis and metabolism
